Cardiolipin Biosynthesis CL(17:0/19:0/17:0/19:0) (SMP0669674)

Organism: Escherichia coli (strain UTI89 / UPEC)
Category: Metabolite Pathway / Metabolic
Propagated by homology from SMP0631137

Summary
Phospholipids are membrane components in E. coli. The major phospholipids of E. coli are phosphatidylethanolamine, phosphatidylglycerol, and cardiolipin. All phospholipids contain sn-glycerol-3-phosphate esterified with fatty acids at the sn-1 and sn-2 positions. The reaction starts from a glycerone phosphate (dihydroxyacetone phosphate) produced in glycolysis. The glycerone phosphate is transformed into an sn-glycerol 3-phosphate (glycerol 3 phosphate) by NADPH-driven glycerol-3-phosphate dehydrogenase. sn-Glycerol 3-phosphate is transformed to a 1-acyl-sn-glycerol 3-phosphate (lysophosphatidic acid). This can be achieved by an sn-glycerol-3-phosphate acyltransferase that interacts either with a long-chain acyl-CoA or with an acyl-[acp]. The 1-acyl-sn-glycerol 3-phosphate is transformed into a 1,2-diacyl-sn-glycerol 3-phosphate (phosphatidic acid) through a 1-acylglycerol-3-phosphate O-acyltransferase. This compound is then converted into a CPD-diacylglycerol through a CTP phosphatidate cytididyltransferase. CPD-diacylglycerol can be transformed either into an L-1-phosphatidylserine or an L-1-phosphatidylglycerol-phosphate through a phosphatidylserine synthase or a phosphatidylglycerophosphate synthase, respectively. The L-1-phosphatidylserine transforms into L-1-phosphatidylethanolamine through a phosphatidylserine decarboxylase. On the other hand, L-1-phosphatidylglycerol-phosphate gets transformed into an L-1-phosphatidyl-glycerol through a phosphatidylglycerophosphatase. These 2 products combine to produce a cardiolipin and an ethanolamine. The L-1 phosphatidyl-glycerol can also interact with cardiolipin synthase resulting in a glycerol and a cardiolipin.

References
PMID 16585510